A KEGG organism pathway
Organism: Elizabethkingia anophelis JM-87 (Prokaryotes > Bacteria > Bacteroidota > Elizabethkingia)
Genes are placed on KEGG's reference pathway by orthology. The organism may not use every step.

Reaction sequence 1
1. ADP => dADP. dADP + Thioredoxin disulfide + H2O <=> Thioredoxin + ADP (R02017, EC 1.17.4.1). Catalysed by ribonucleoside-diphosphate reductase alpha chain: BBD30_09925; ribonucleoside-diphosphate reductase beta chain: BBD30_09030, BBD30_09915.
2. dADP <=> dATP. ATP + dADP <=> ADP + dATP (R01137, EC 2.7.4.6). Catalysed by nucleoside-diphosphate kinase: BBD30_15525.
3. New starting compound: GDP => dGDP. dGDP + Thioredoxin disulfide + H2O <=> GDP + Thioredoxin (R02019, EC 1.17.4.1). Catalysed by ribonucleoside-diphosphate reductase alpha chain: BBD30_09925; ribonucleoside-diphosphate reductase beta chain: BBD30_09030, BBD30_09915.
4. dGDP <=> dGTP. ATP + dGDP <=> ADP + dGTP (R01857, EC 2.7.4.6). Catalysed by nucleoside-diphosphate kinase: BBD30_15525.
5. New starting compound: CDP => dCDP. dCDP + Thioredoxin disulfide + H2O <=> Thioredoxin + CDP (R02024, EC 1.17.4.1). Catalysed by ribonucleoside-diphosphate reductase alpha chain: BBD30_09925; ribonucleoside-diphosphate reductase beta chain: BBD30_09030, BBD30_09915.
6. dCDP <=> dCTP. ATP + dCDP <=> ADP + dCTP (R02326, EC 2.7.4.6). Catalysed by nucleoside-diphosphate kinase: BBD30_15525.
7. New starting compound: UDP <=> dUDP. dUDP + Thioredoxin disulfide + H2O <=> Thioredoxin + UDP (R02018, EC 1.17.4.1). Catalysed by ribonucleoside-diphosphate reductase alpha chain: BBD30_09925; ribonucleoside-diphosphate reductase beta chain: BBD30_09030, BBD30_09915.
8. dUDP <=> dUTP. ATP + dUDP <=> ADP + dUTP (R02331, EC 2.7.4.6). Catalysed by nucleoside-diphosphate kinase: BBD30_15525.

Reaction sequence 2
1. IMP => Xanthosine 5'-phosphate. IMP + NAD+ + H2O <=> Xanthosine 5'-phosphate + NADH + H+ (R01130, EC 1.1.1.205). Catalysed by IMP dehydrogenase: BBD30_05405.
2. Xanthosine 5'-phosphate => GMP. ATP + Xanthosine 5'-phosphate + Ammonia <=> AMP + Diphosphate + GMP (R01230, EC 6.3.5.2). Catalysed by GMP synthase (glutamine-hydrolysing): BBD30_16940. Alternatively: ATP + Xanthosine 5'-phosphate + L-Glutamine + H2O <=> AMP + Diphosphate + GMP + L-Glutamate (R01231, EC 6.3.5.2). Catalysed by GMP synthase (glutamine-hydrolysing): BBD30_16940.
3. GMP <=> GDP. ATP + GMP <=> ADP + GDP (R00332, EC 2.7.4.8). Catalysed by guanylate kinase: BBD30_04780.
4. GDP <=> GTP. ATP + GDP <=> ADP + GTP (R00330, EC 2.7.4.6). Catalysed by nucleoside-diphosphate kinase: BBD30_15525.

Reaction sequence 3
1. UMP <=> UDP. ATP + UMP <=> ADP + UDP (R00158, EC 2.7.4.22). Catalysed by uridylate kinase: BBD30_03125.
2. UDP <=> UTP. ATP + UDP <=> ADP + UTP (R00156, EC 2.7.4.6). Catalysed by nucleoside-diphosphate kinase: BBD30_15525.
3. UTP => CTP. ATP + UTP + Ammonia <=> ADP + Orthophosphate + CTP (R00571, EC 6.3.4.2). Catalysed by CTP synthase: BBD30_04075. Alternatively: ATP + UTP + L-Glutamine + H2O <=> ADP + Orthophosphate + CTP + L-Glutamate (R00573, EC 6.3.4.2). Catalysed by CTP synthase: BBD30_04075.
4. CTP <=> CDP. ATP + CDP <=> ADP + CTP (R00570, EC 2.7.4.6). Catalysed by nucleoside-diphosphate kinase: BBD30_15525.

Reaction sequence 4
1. IMP => N6-(1,2-Dicarboxyethyl)-AMP. GTP + IMP + L-Aspartate <=> GDP + Orthophosphate + N6-(1,2-Dicarboxyethyl)-AMP (R01135, EC 6.3.4.4). Catalysed by adenylosuccinate synthase: BBD30_18410.
2. N6-(1,2-Dicarboxyethyl)-AMP => AMP. N6-(1,2-Dicarboxyethyl)-AMP <=> Fumarate + AMP (R01083, EC 4.3.2.2). Catalysed by adenylosuccinate lyase: BBD30_17025.
3. AMP <=> ADP. ATP + AMP <=> 2 ADP (R00127, EC 2.7.4.3). Catalysed by adenylate kinase: BBD30_18460.
4. ADP <=> ATP. ATP + NDP <=> ADP + Nucleoside triphosphate (R00331, EC 2.7.4.6). Catalysed by nucleoside-diphosphate kinase: BBD30_15525.

Reaction sequence 5 (genes listed for only part of it)
1. UDP <=> dUDP. Reaction R02018 (BBD30_09925, BBD30_09030, BBD30_09915), as in step 7 of reaction sequence 1.
2. dUDP <=> dUTP. Reaction R02331 (BBD30_15525), as in step 8 of reaction sequence 1.
3. dUTP => dUMP. dUTP + H2O <=> dUMP + Diphosphate (R02100, EC 3.6.1.23). Catalysed by dUTP diphosphatase: BBD30_09210.
4. dUMP => dTMP. dUMP + 5,10-Methylenetetrahydrofolate <=> Dihydrofolate + dTMP (R02101, EC 2.1.1.45). Catalysed by thymidylate synthase: BBD30_03500.
5. dTMP => dTDP. Reaction R02094. No gene is listed for this step.
6. dTDP <=> dTTP. ATP + dTDP <=> ADP + dTTP (R02093, EC 2.7.4.6). Catalysed by nucleoside-diphosphate kinase: BBD30_15525.

Reaction sequence 6 (genes listed for only part of it)
1. AMP => IMP. Reaction R00181. No gene is listed for this step.
2. IMP => Inosine. IMP + H2O <=> Inosine + Orthophosphate (R01126, EC 3.1.3.5). Catalysed by 5'-nucleotidase: BBD30_03840; 5'/3'-nucleotidase: BBD30_06620.
3. From the substrate of step 1: AMP => Adenosine. AMP + H2O <=> Adenosine + Orthophosphate (R00183, EC 3.1.3.5). Catalysed by 5'-nucleotidase: BBD30_03840; 5'/3'-nucleotidase: BBD30_06620.
4. Adenosine => Inosine. Adenosine + H2O <=> Inosine + Ammonia (R01560, EC 3.5.4.4). Catalysed by adenosine deaminase CECR1: BBD30_17915.
5. Inosine <=> Hypoxanthine. Inosine + Orthophosphate <=> Hypoxanthine + alpha-D-Ribose 1-phosphate (R01863, EC 2.4.2.1). Catalysed by purine-nucleoside phosphorylase: BBD30_03855.
6. Hypoxanthine => Xanthine. Reaction R01768 or R01769. No gene is listed for this step.
7. Xanthine => Urate. Reaction R02103 or R02107. No gene is listed for this step.

Reaction sequence 7 (genes listed for only part of it)
1. GMP => Guanosine. GMP + H2O <=> Guanosine + Orthophosphate (R01227, EC 3.1.3.5). Catalysed by 5'-nucleotidase: BBD30_03840; 5'/3'-nucleotidase: BBD30_06620.
2. Guanosine <=> Guanine. Guanosine + Orthophosphate <=> Guanine + alpha-D-Ribose 1-phosphate (R02147, EC 2.4.2.1). Catalysed by purine-nucleoside phosphorylase: BBD30_03855.
3. Guanine => Xanthine. Reaction R01676. No gene is listed for this step.
4. Xanthine => Urate. Reaction R02103 or R02107. No gene is listed for this step.

Further reactions
  Adenine <=> AMP. AMP + Diphosphate <=> Adenine + 5-Phospho-alpha-D-ribose 1-diphosphate (R00190, EC 2.4.2.7). Catalysed by adenine phosphoribosyltransferase: BBD30_05905.
  Hypoxanthine => IMP. IMP + Diphosphate <=> Hypoxanthine + 5-Phospho-alpha-D-ribose 1-diphosphate (R01132, EC 2.4.2.8). Catalysed by hypoxanthine phosphoribosyltransferase: BBD30_18465.
  dGTP => Deoxyguanosine. dGTP + H2O <=> Deoxyguanosine + Triphosphate (R01856, EC 3.1.5.1). Catalysed by dGTPase: BBD30_13880.
  dGMP => Deoxyguanosine. dGMP + H2O <=> Deoxyguanosine + Orthophosphate (R01968, EC 3.1.3.5). Catalysed by 5'-nucleotidase: BBD30_03840; 5'/3'-nucleotidase: BBD30_06620.
  Deoxyguanosine <=> Guanine. Deoxyguanosine + Orthophosphate <=> Guanine + 2-Deoxy-D-ribose 1-phosphate (R01969, EC 2.4.2.1). Catalysed by purine-nucleoside phosphorylase: BBD30_03855.
  Guanine => GMP. GMP + Diphosphate <=> Guanine + 5-Phospho-alpha-D-ribose 1-diphosphate (R01229, EC 2.4.2.8). Catalysed by hypoxanthine phosphoribosyltransferase: BBD30_18465.
  dGMP <=> dGDP. ATP + dGMP <=> ADP + dGDP (R02090, EC 2.7.4.8). Catalysed by guanylate kinase: BBD30_04780.
  Uracil => UMP. UMP + Diphosphate <=> Uracil + 5-Phospho-alpha-D-ribose 1-diphosphate (R00966, EC 2.4.2.9). Catalysed by uracil phosphoribosyltransferase: BBD30_03735.
  UMP => Uridine. UMP + H2O <=> Uridine + Orthophosphate (R00963, EC 3.1.3.5). Catalysed by 5'-nucleotidase: BBD30_03840; 5'/3'-nucleotidase: BBD30_06620.
  Uridine => UMP. ATP + Uridine <=> ADP + UMP (R00964, EC 2.7.1.48). Catalysed by uridine kinase: BBD30_15645.
  Uridine => UMP. GTP + Uridine <=> GDP + UMP (R00968, EC 2.7.1.48). Catalysed by uridine kinase: BBD30_15645.
  Uridine <=> Uracil. Uridine + Orthophosphate <=> Uracil + alpha-D-Ribose 1-phosphate (R01876, EC 2.4.2.3). Catalysed by uridine phosphorylase: BBD30_14870.
  CMP => Cytidine. CMP + H2O <=> Cytidine + Orthophosphate (R00511, EC 3.1.3.5). Catalysed by 5'-nucleotidase: BBD30_03840; 5'/3'-nucleotidase: BBD30_06620.
  Cytidine => CMP. ATP + Cytidine <=> ADP + CMP (R00513, EC 2.7.1.48). Catalysed by uridine kinase: BBD30_15645.
  CMP <=> CDP. ATP + CMP <=> ADP + CDP (R00512, EC 2.7.4.25). Catalysed by CMP/dCMP kinase: BBD30_03130.
  Cytidine => CMP. GTP + Cytidine <=> GDP + CMP (R00517, EC 2.7.1.48). Catalysed by uridine kinase: BBD30_15645.
  Cytidine => Uridine. Cytidine + H2O <=> Uridine + Ammonia (R01878, EC 3.5.4.5). Catalysed by cytidine deaminase: BBD30_12730, BBD30_16035.
  dCMP => dUMP. dCMP + H2O <=> dUMP + Ammonia (R01663, EC 3.5.4.12). Catalysed by dCMP deaminase: BBD30_07785.
  dUMP => Deoxyuridine. dUMP + H2O <=> Deoxyuridine + Orthophosphate (R02102, EC 3.1.3.5). Catalysed by 5'-nucleotidase: BBD30_03840; 5'/3'-nucleotidase: BBD30_06620.
  Deoxyuridine => dUMP. ATP + Deoxyuridine <=> ADP + dUMP (R02099, EC 2.7.1.21). Catalysed by thymidine kinase: BBD30_06665.
  dCMP => Deoxycytidine. dCMP + H2O <=> Deoxycytidine + Orthophosphate (R01664, EC 3.1.3.5). Catalysed by 5'-nucleotidase: BBD30_03840; 5'/3'-nucleotidase: BBD30_06620.
  Deoxycytidine => dCMP. ATP + Deoxycytidine <=> ADP + dCMP (R01666, EC 2.7.1.74). Catalysed by deoxyadenosine/deoxycytidine kinase: BBD30_13495.
  dCMP <=> dCDP. ATP + dCMP <=> ADP + dCDP (R01665, EC 2.7.4.25). Catalysed by CMP/dCMP kinase: BBD30_03130.
  Deoxycytidine => Deoxyuridine. Deoxycytidine + H2O <=> Deoxyuridine + Ammonia (R02485, EC 3.5.4.5). Catalysed by cytidine deaminase: BBD30_12730, BBD30_16035.
  dTMP => Thymidine. dTMP + H2O <=> Thymidine + Orthophosphate (R01569, EC 3.1.3.5). Catalysed by 5'-nucleotidase: BBD30_03840; 5'/3'-nucleotidase: BBD30_06620.
  Thymidine => dTMP. ATP + Thymidine <=> ADP + dTMP (R01567, EC 2.7.1.21). Catalysed by thymidine kinase: BBD30_06665.
  dTTP => dTMP. dTTP + H2O <=> dTMP + Diphosphate (R11323, EC 3.6.1.-). Catalysed by nucleoside triphosphate pyrophosphatase: BBD30_06740.
  Adenosine <=> Adenine. Adenosine + Orthophosphate <=> Adenine + alpha-D-Ribose 1-phosphate (R01561, EC 2.4.2.1). Catalysed by purine-nucleoside phosphorylase: BBD30_03855.
  Xanthine => Xanthosine 5'-phosphate. Xanthosine 5'-phosphate + Diphosphate <=> Xanthine + 5-Phospho-alpha-D-ribose 1-diphosphate (R02142, EC 2.4.2.8). Catalysed by hypoxanthine phosphoribosyltransferase: BBD30_18465.
  Xanthosine 5'-phosphate => Xanthosine. Xanthosine 5'-phosphate + H2O <=> Xanthosine + Orthophosphate (R02719, EC 3.1.3.5). Catalysed by 5'-nucleotidase: BBD30_03840; 5'/3'-nucleotidase: BBD30_06620.
  Xanthosine <=> Xanthine. Xanthosine + Orthophosphate <=> Xanthine + alpha-D-Ribose 1-phosphate (R02297, EC 2.4.2.1). Catalysed by purine-nucleoside phosphorylase: BBD30_03855.
  UTP => UMP. UTP + H2O <=> UMP + Diphosphate (R00662, EC 3.6.1.-). Catalysed by nucleoside triphosphate pyrophosphatase: BBD30_06740.
  CTP => CMP. CTP + H2O <=> CMP + Diphosphate (R00515, EC 3.6.1.-). Catalysed by nucleoside triphosphate pyrophosphatase: BBD30_06740.
  XTP => Xanthosine 5'-phosphate. XTP + H2O <=> Xanthosine 5'-phosphate + Diphosphate (R02720, EC 3.6.1.66). Catalysed by XTP/dITP diphosphohydrolase: BBD30_15875.
  dIDP <=> dITP. ATP + dIDP <=> ADP + dITP (R03530, EC 2.7.4.6). Catalysed by nucleoside-diphosphate kinase: BBD30_15525.
  dITP => 2'-Deoxyinosine 5'-phosphate. dITP + H2O <=> 2'-Deoxyinosine 5'-phosphate + Diphosphate (R03531, EC 3.6.1.66). Catalysed by XTP/dITP diphosphohydrolase: BBD30_15875.
  2'-Deoxyinosine 5'-phosphate => Deoxyinosine. 2'-Deoxyinosine 5'-phosphate + H2O <=> Deoxyinosine + Orthophosphate (R12958, EC 3.1.3.5). Catalysed by 5'-nucleotidase: BBD30_03840; 5'/3'-nucleotidase: BBD30_06620.
  Deoxyinosine <=> Hypoxanthine. Deoxyinosine + Orthophosphate <=> Hypoxanthine + 2-Deoxy-D-ribose 1-phosphate (R02748, EC 2.4.2.1). Catalysed by purine-nucleoside phosphorylase: BBD30_03855.
  IDP <=> ITP. ATP + IDP <=> ADP + ITP (R00722, EC 2.7.4.6). Catalysed by nucleoside-diphosphate kinase: BBD30_15525.
  dAMP <=> dADP. ATP + dAMP <=> ADP + dADP (R01547, EC 2.7.4.3). Catalysed by adenylate kinase: BBD30_18460.
  dAMP => Deoxyadenosine. dAMP + H2O <=> Deoxyadenosine + Orthophosphate (R02088, EC 3.1.3.5). Catalysed by 5'-nucleotidase: BBD30_03840; 5'/3'-nucleotidase: BBD30_06620.
  Deoxyadenosine => dAMP. ATP + Deoxyadenosine <=> ADP + dAMP (R02089, EC 2.7.1.76). Catalysed by deoxyadenosine/deoxycytidine kinase: BBD30_13495.
  Deoxyadenosine => Deoxyinosine. Deoxyadenosine + H2O <=> Deoxyinosine + Ammonia (R02556, EC 3.5.4.4). Catalysed by adenosine deaminase CECR1: BBD30_17915.
  Deoxyadenosine <=> Adenine. Deoxyadenosine + Orthophosphate <=> Adenine + 2-Deoxy-D-ribose 1-phosphate (R02557, EC 2.4.2.1). Catalysed by purine-nucleoside phosphorylase: BBD30_03855.

This pathway is Nucleotide metabolism - Elizabethkingia anophelis JM-87.
KEGG pathway een01232
Class: Pathway map

Modules complete in this genome
  Adenine ribonucleotide biosynthesis, IMP => ADP,ATP (M00049)
  Guanine ribonucleotide biosynthesis, IMP => GDP,GTP (M00050)
  Pyrimidine ribonucleotide biosynthesis, UMP => UDP/UTP,CDP/CTP (M00052)
  Deoxyribonucleotide biosynthesis, ADP/GDP/CDP/UDP => dATP/dGTP/dCTP/dUTP (M00053)
